Fructose and mannose metabolism in Klebsiella pneumoniae UHKPC81
Subsystem of AGORA2 Klebsiella pneumoniae UHKPC81, a genome-scale metabolic model of Klebsiella pneumoniae UHKPC81, version 2.01. It holds 31 reactions and 65 genes.
Reactions are grouped by the subsystem they have in other AGORA2 strains.

1. ATP:D-allose 6-phosphotransferase
   D-Allose + ATP <=> ADP + D-Allose 6-phosphate + proton  (cytoplasm)
   Genes: WP_004140619.1

2. alpha-D-mannosyl-3-phosphoglycerate phosphohydrolase
   2-(alpha-D-Mannosyl)-3-phosphoglycerate + Water <=> proton + 2(alpha-D-Mannosyl)-D-glycerate + hydrogenphosphate  (cytoplasm)
   Genes: WP_002895164.1

3. D-Fructose 2-phosphate phosphatase
   beta-D-Fructose 2-phosphate + Water <=> D-Fructose + proton + hydrogenphosphate  (cytoplasm)
   Genes: WP_002911505.1

4. Hexokinase (D-Fructose:ATP), EC 2.7.1.1, 2.7.1.4
   ATP + D-Fructose => ADP + D-Fructose 6-phosphate + proton  (cytoplasm)

5. ADP:D-fructose-6-phosphate 1-phosphotransferase
   ADP + D-Fructose 6-phosphate <=> AMP + D-Fructose 1,6-bisphosphate + proton  (cytoplasm)
   Genes: HK36_RS00805 or HK36_RS06185 or WP_004211174.1 or WP_004176178.1 or HK36_RS12780

6. mannitol-1-phosphate 5-dehydrogenase, EC 1.1.1.17
   D-Mannitol 1-phosphate + Nicotinamide adenine dinucleotide <=> D-Fructose 6-phosphate + proton + Nicotinamide adenine dinucleotide - reduced  (cytoplasm)
   Genes: WP_019705056.1 or HK36_RS16520 or HK36_RS16520 or WP_019705056.1

7. Mannose-6-Phosphate Isomerase, EC 5.3.1.8
   D-Mannose 6-phosphate <=> D-Fructose 6-phosphate  (cytoplasm)
   Genes: HK36_RS02960 or HK36_RS09135 or WP_004179676.1 or HK36_RS11515

8. sorbitol-6-phosphate dehydrogenase, EC 1.1.1.140
   Nicotinamide adenine dinucleotide + D-Sorbitol 6-phosphate <=> D-Fructose 6-phosphate + proton + Nicotinamide adenine dinucleotide - reduced  (cytoplasm)
   Genes: HK36_RS20855 or HK36_RS20855

9. Ketohexokinase, EC 2.7.1.3
   ATP + D-Fructose => ADP + D-Fructose 1-phosphate + proton  (cytoplasm)
   Genes: HK36_RS11875

10. D-Fructose 1-Phosphate D-Glyceraldehyde-3-Phosphate-Lyase, EC 4.1.2.13
   D-Fructose 1-phosphate <=> Dihydroxyacetone phosphate + D-Glyceraldehyde  (cytoplasm)
   Genes: HK36_RS12255 or HK36_RS06180 or WP_020802701.1

11. L-fuculose 1-phosphate aldolase, EC 4.1.2.17
   L-Fuculose 1-phosphate <=> Dihydroxyacetone phosphate + (S)-lactaldehyde  (cytoplasm)
   Genes: HK36_RS04180 or HK36_RS15410

12. Rhamnulose-1-phosphate aldolase, EC 4.1.2.19
   L-Rhamnulose 1-phosphate <=> Dihydroxyacetone phosphate + (S)-lactaldehyde  (cytoplasm)
   Genes: HK36_RS03240 or WP_002882882.1

13. Triokinase, EC 2.7.1.28
   ATP + D-Glyceraldehyde => ADP + Glyceraldehyde 3-phosphate + proton  (cytoplasm)
   Genes: WP_004210599.1 or HK36_RS21305 or HK36_RS0126045 or WP_020802238.1 or HK36_RS12330

14. D-mannitol dehydrogenase, EC 1.1.1.67, 1.1.1.11
   D-Mannitol + Nicotinamide adenine dinucleotide <=> D-Fructose + proton + Nicotinamide adenine dinucleotide - reduced  (cytoplasm)
   Genes: WP_020801658.1 or HK36_RS23145

15. xylose isomerase, EC 5.3.1.5
   D-glucose <=> D-Fructose  (cytoplasm)
   Genes: WP_020802225.1 or WP_002922139.1 or WP_002914200.1 or WP_002891476.1 or HK36_RS11040 or WP_020802332.1 or HK36_RS16585 or WP_002884631.1 or HK36_RS17575

16. ATP:erythritol 4-phosphotransferase
   ATP + Erythritol <=> ADP + D-Erythritol 4-phosphate  (cytoplasm)
   Genes: WP_002922944.1 or HK36_RS23490

17. Fructose-2, 6-Bisphosphate 2-Phosphatase, EC 3.1.3.46
   beta-D-fructofuranose 2,6-bisphosphate(4-) + Water => D-Fructose 6-phosphate + hydrogenphosphate  (cytoplasm)
   Genes: HK36_RS03350 or HK36_RS06770

18. L-fucose isomerase, EC 5.3.1.25
   L-fucose <=> L-fuculose  (cytoplasm)
   Genes: HK36_RS04190 or WP_020802703.1

19. L-fuculokinase, EC 2.7.1.51
   ATP + L-fuculose => ADP + L-Fuculose 1-phosphate + proton  (cytoplasm)
   Genes: HK36_RS04195 or WP_020802704.1

20. Fucokinase, EC 2.7.1.52
   ATP + L-fucose => ADP + L-Fucose 1-phosphate + proton  (cytoplasm)
   Genes: WP_002912941.1 or HK36_RS22860

21. Mannose-1-Phosphate Guanylyltransferase (GDP), EC 2.7.7.22
   GDP + proton + D-Mannose 1-phosphate => GDP-alpha-D-mannose(2-) + hydrogenphosphate  (cytoplasm)
   Genes: HK36_RS02960 or HK36_RS02960

22. Alpha-galactosidase (EC 3.2.1.22)
   Water + mannotriose (beta-1,4) <=> D-Galactose + Melibiose  (cytoplasm)
   Genes: HK36_RS03200 or HK36_RS00635 or WP_004151861.1

23. mannitol 1 phosphatase
   Water + D-Mannitol 1-phosphate => D-Mannitol + hydrogenphosphate  (cytoplasm)
   Genes: WP_004222301.1

24. mannitol:NAD+ 1-oxidoreductase
   D-Mannitol + Nicotinamide adenine dinucleotide <=> proton + D-Mannose + Nicotinamide adenine dinucleotide - reduced  (cytoplasm)
   Genes: WP_020802429.1 or WP_004200498.1

25. Hexokinase (D-Mannose:ATP), EC 2.7.1.1, 2.7.1.7
   ATP + D-Mannose => ADP + proton + D-Mannose 6-phosphate  (cytoplasm)

26. Phosphomannomutase, EC 5.4.2.8
   D-Mannose 1-phosphate <=> D-Mannose 6-phosphate  (cytoplasm)
   Genes: HK36_RS02955

27. L-rhamnose isomerase, EC 5.3.1.14
   L-Rhamnose <=> L-Rhamnulose  (cytoplasm)
   Genes: WP_004181622.1 or HK36_RS03245 or HK36_RS03245 or WP_004181622.1

28. rhamnulokinase, EC 2.7.1.5
   ATP + L-Rhamnulose => ADP + proton + L-Rhamnulose 1-phosphate  (cytoplasm)
   Genes: WP_004210449.1 or HK36_RS03250

29. D-Sorbitol Dehydrogenase (D-Fructose Producing), EC 1.1.1.14, 1.1.1.15
   Nicotinamide adenine dinucleotide + D-glucitol => D-Fructose + proton + Nicotinamide adenine dinucleotide - reduced  (cytoplasm)

30. D-Sorbitol oxidoreductase
   Nicotinamide adenine dinucleotide phosphate + D-glucitol <=> proton + Nicotinamide adenine dinucleotide phosphate - reduced + L-Sorbose  (cytoplasm)

31. salicylaldehyde:NAD+ oxidoreductase
   Water + Nicotinamide adenine dinucleotide + Salicylaldehyde <=> 2 proton + Nicotinamide adenine dinucleotide - reduced + Salicylic acid, o-Hydroxybenzoic acid  (cytoplasm)
   Genes: HK36_RS01520 or WP_020802875.1 or HK36_RS07950 or WP_002920570.1 or WP_002913227.1

Genes: WP_004140619.1, HK36_RS00805, HK36_RS06185, WP_004211174.1, WP_004176178.1, HK36_RS12780, WP_002895164.1, WP_002911505.1, WP_002922944.1, HK36_RS23490, HK36_RS12255, HK36_RS06180, WP_020802701.1, HK36_RS03350, HK36_RS06770, HK36_RS04190, WP_020802703.1, HK36_RS04195, WP_020802704.1, HK36_RS04180, HK36_RS15410, WP_002912941.1, HK36_RS22860, HK36_RS11875, WP_019705056.1, HK36_RS16520, HK36_RS02960, HK36_RS09135, WP_004179676.1, HK36_RS11515, HK36_RS03200, HK36_RS00635, WP_004151861.1, WP_020801658.1, HK36_RS23145, WP_020802429.1, WP_004200498.1, WP_004222301.1, HK36_RS02955, WP_004181622.1, HK36_RS03245, WP_004210449.1, HK36_RS03250, HK36_RS03240, WP_002882882.1, HK36_RS20855, HK36_RS01520, WP_020802875.1, HK36_RS07950, WP_002920570.1, WP_002913227.1, WP_004210599.1, HK36_RS21305, HK36_RS0126045, WP_020802238.1, HK36_RS12330, WP_020802225.1, WP_002922139.1, WP_002914200.1, WP_002891476.1, HK36_RS11040, WP_020802332.1, HK36_RS16585, WP_002884631.1, HK36_RS17575